Ubiquinone and other terpenoid-quinone biosynthesis in Firmicutes bacterium CAG:534 (metagenomic species pangenome msp_0330)
Subsystem of Gut microbiome atlas model msp_0330, a genome-scale metabolic model of Firmicutes bacterium CAG:534 (metagenomic species pangenome msp_0330). It holds 14 reactions.
The model file names no subsystems; reactions are grouped by the subsystem or pathway that their identifiers have in BiGG, VMH, KEGG or MetaCyc, so a group may be only a fragment of its pathway.

- 2-Oxoglutarate + L-Tyrosine ⇌ L-Glutamate + p-hydroxyphenylpyruvate in the cytosol. L-Tyrosine:2-oxoglutarate aminotransferase (EC 2.6.1.1, 2.6.1.1, 2.6.1.9, 2.6.1.5, 2.6.1.57, 2.6.1.9), no gene assigned.
- SHCHC → H2O + Succinylbenzoate in the cytosol. O-succinylbenzoate-CoA synthase (EC 4.2.1.-, 4.2.1.113), no gene assigned.
- S-Adenosyl-L-methionine + 3-Hexaprenyl-4,5-dihydroxybenzoate → S-Adenosyl-homocysteine + H+ + 3-Hexaprenyl-4-hydroxy-5-methoxybenzoate in the cytosol. S-adenosyl-L-methionine:3-hexaprenyl-4,5-dihydroxylate (EC 2.1.1.114), no gene assigned.
- S-Adenosyl-L-methionine + 3-Demethylubiquinone-9 ⇌ S-Adenosyl-homocysteine + Ubiquinone-9 in the cytosol. S-adenosyl-L-methionine:2-nonaprenyl-3-methyl-5-hydroxy-6-methoxy- (EC 2.1.1.64), no gene assigned.
- S-Adenosyl-L-methionine + 2-Octaprenyl-3-methyl-5-hydroxy-6-methoxy-1,4-benzoquinone ⇌ S-Adenosyl-homocysteine + Ubiquinone-8 in the cytosol. 3-demethylubiquinone-9 3-o-methyltransferase (EC 2.1.1.64), no gene assigned.
- S-Adenosyl-L-methionine + 2-Hexaprenyl-3-methyl-5-hydroxy-6-methoxy-1,4-benzoquinone ⇌ S-Adenosyl-homocysteine + H+ + Ubiquinone-6 in the cytosol. 2-hexaprenyl-3-methyl-5-hydroxy-6-methoxy-1,4-benzoquinone methyltransferase, mitochondrial (EC 2.1.1.114), no gene assigned.
- S-Adenosyl-L-methionine + 3-Polyprenylcatechol ⇌ S-Adenosyl-homocysteine + 2-Polyprenyl-6-methoxyphenol in the cytosol. S-adenosyl-L-methionine:3-polyprenylcatechol 1-O-methyltransferase (EC 2.1.1.-), no gene assigned.
- S-Adenosyl-L-methionine + 3-Polyprenyl-4,5-dihydroxybenzoate ⇌ S-Adenosyl-homocysteine + 3-Polyprenyl-4-hydroxy-5-methoxybenzoate in the cytosol. S-adenosyl-L-methionine:3-Polyprenyl-4,5-dihydroxylate5-O-methyltransferase (EC 2.1.1.114), no gene assigned.
- S-Adenosyl-L-methionine + 2-Octaprenyl-6-hydroxyphenol → S-Adenosyl-homocysteine + H+ + 2-Octaprenyl-6-methoxyphenol in the cytosol. 2-octaprenyl-6-hydroxyphenol methylase (EC 2.1.1.64), no gene assigned.
- S-Adenosyl-L-methionine + 2-Octaprenyl-6-methoxy-1,4-benzoquinone → S-Adenosyl-homocysteine + H+ + 2-Octaprenyl-3-methyl-6-methoxy-1,4-benzoquinone in the cytosol. rxn03397 (EC 2.1.1.-), no gene assigned.
- S-Adenosyl-L-methionine + Demethylphylloquinone → S-Adenosyl-homocysteine + H+ + Vitamin K1 in the cytosol. rxn04674 (EC 2.1.1.-), no gene assigned.
- H2O + 1,4-Dihydroxy-2-naphthoyl-CoA → CoA + H+ + 1-4-Dihydroxy-2-naphthoate in the cytosol. rxn05023 (EC 3.1.2.-), no gene assigned.
- S-Adenosyl-L-methionine + H+ + 2dmmq7 → S-Adenosyl-homocysteine + mql7 in the cytosol. s-adenosylmethione:2-demethylmenaquinol methyltransferase (EC 2.1.1.-), no gene assigned.
- 2-Oxoglutarate + H+ + Isochorismate → CO2 + 2-Succinyl-5-enolpyruvyl-6-hydroxy-3-cyclohexene-1-carboxylate in the cytosol. 2-succinyl-5-enolpyruvyl-6-hydroxy-3-cyclohexene-1-carboxylate (EC 2.2.1.9), no gene assigned.